Metabolic pathways - Xanthomonas citri subsp. citri Aw12879 (part 2 of 8)
KEGG pathway xci01100
Organism: Xanthomonas citri subsp. citri Aw12879 (Prokaryotes > Bacteria > other Gammaproteobacteria > Xanthomonas)
Genes are placed on KEGG's reference pathway by orthology. The organism may not use every step.

[Valine/isoleucine biosynthesis, pyruvate => valine / 2-oxobutanoate => isoleucine (module M00019, complete in this genome)]
Alternative to steps 2-3: (S)-2-Acetolactate => (R)-2,3-Dihydroxy-3-methylbutanoate. (R)-2,3-Dihydroxy-3-methylbutanoate + NADP+ <=> (S)-2-Acetolactate + NADPH + H+ (R04439, EC 1.1.1.86). Catalysed by ketol-acid reductoisomerase: ilvC.
4. (R)-2,3-Dihydroxy-3-methylbutanoate <=> 3-Methyl-2-oxobutanoic acid. (R)-2,3-Dihydroxy-3-methylbutanoate <=> 3-Methyl-2-oxobutanoic acid + H2O (R04441, EC 4.2.1.9). Catalysed by dihydroxy-acid dehydratase: ilvD (XCAW_00751).
5. 3-Methyl-2-oxobutanoic acid <=> L-Valine. L-Valine + 2-Oxoglutarate <=> 3-Methyl-2-oxobutanoic acid + L-Glutamate (R01214, EC 2.6.1.42). Catalysed by branched-chain amino acid aminotransferase: ilvE (XCAW_03655).
6. New starting compound: 2-Oxobutanoate <=> (S)-2-Aceto-2-hydroxybutanoate. Pyruvate + 2-Oxobutanoate <=> (S)-2-Aceto-2-hydroxybutanoate + CO2 (R08648, EC 2.2.1.6). Catalysed by acetolactate synthase I/II/III large subunit: ilvB; acetolactate synthase II small subunit: ilvM.
7. (S)-2-Aceto-2-hydroxybutanoate <=> (R)-3-Hydroxy-3-methyl-2-oxopentanoate (R05069, EC 1.1.1.86). Catalysed by ketol-acid reductoisomerase: ilvC.
8. (R)-3-Hydroxy-3-methyl-2-oxopentanoate => (R)-2,3-Dihydroxy-3-methylpentanoate. (R)-2,3-Dihydroxy-3-methylpentanoate + NADP+ <=> (R)-3-Hydroxy-3-methyl-2-oxopentanoate + NADPH + H+ (R05068, EC 1.1.1.86). Catalysed by ketol-acid reductoisomerase: ilvC.
9. (R)-2,3-Dihydroxy-3-methylpentanoate <=> (S)-3-Methyl-2-oxopentanoic acid. (R)-2,3-Dihydroxy-3-methylpentanoate <=> (S)-3-Methyl-2-oxopentanoic acid + H2O (R05070, EC 4.2.1.9). Catalysed by dihydroxy-acid dehydratase: ilvD.
10. (S)-3-Methyl-2-oxopentanoic acid <=> L-Isoleucine. L-Isoleucine + 2-Oxoglutarate <=> (S)-3-Methyl-2-oxopentanoic acid + L-Glutamate (R02199, EC 2.6.1.42). Catalysed by branched-chain amino acid aminotransferase: ilvE.

[Histidine biosynthesis, PRPP => histidine (module M00026, complete in this genome)]
1. 5-Phospho-alpha-D-ribose 1-diphosphate <=> 1-(5-Phospho-D-ribosyl)-ATP. 1-(5-Phospho-D-ribosyl)-ATP + Diphosphate <=> ATP + 5-Phospho-alpha-D-ribose 1-diphosphate (R01071, EC 2.4.2.17). Catalysed by ATP phosphoribosyltransferase: hisG (XCAW_02573).
2. 1-(5-Phospho-D-ribosyl)-ATP <=> Phosphoribosyl-AMP. 1-(5-Phospho-D-ribosyl)-ATP + H2O <=> Phosphoribosyl-AMP + Diphosphate (R04035, EC 3.6.1.31). Catalysed by phosphoribosyl-AMP cyclohydrolase / phosphoribosyl-ATP pyrophosphohydrolase: hisI (XCAW_02566).
3. Phosphoribosyl-AMP <=> 5-(5-Phospho-D-ribosylaminoformimino)-1-(5-phosphoribosyl)-imidazole-4-carboxamide. Phosphoribosyl-AMP + H2O <=> 5-(5-Phospho-D-ribosylaminoformimino)-1-(5-phosphoribosyl)-imidazole-4-carboxamide (R04037, EC 3.5.4.19). Catalysed by phosphoribosyl-AMP cyclohydrolase / phosphoribosyl-ATP pyrophosphohydrolase: hisI.
4. 5-(5-Phospho-D-ribosylaminoformimino)-1-(5-phosphoribosyl)-imidazole-4-carboxamide <=> N-(5'-Phospho-D-1'-ribulosylformimino)-5-amino-1-(5''-phospho-D-ribosyl)-4-imidazolecarboxamide (R04640, EC 5.3.1.16). Catalysed by phosphoribosylformimino-5-aminoimidazole carboxamide ribotide isomerase: hisA (XCAW_02568).
5. N-(5'-Phospho-D-1'-ribulosylformimino)-5-amino-1-(5''-phospho-D-ribosyl)-4-imidazolecarboxamide <=> D-erythro-1-(Imidazol-4-yl)glycerol 3-phosphate. N-(5'-Phospho-D-1'-ribulosylformimino)-5-amino-1-(5''-phospho-D-ribosyl)-4-imidazolecarboxamide + L-Glutamine <=> D-erythro-1-(Imidazol-4-yl)glycerol 3-phosphate + 1-(5'-Phosphoribosyl)-5-amino-4-imidazolecarboxamide + L-Glutamate (R04558, EC 4.3.2.10). Catalysed by imidazole glycerol-phosphate synthase subunit HisF: hisF (XCAW_02567); imidazole glycerol-phosphate synthase subunit HisH: hisH (XCAW_02569).
6. D-erythro-1-(Imidazol-4-yl)glycerol 3-phosphate <=> 3-(Imidazol-4-yl)-2-oxopropyl phosphate. D-erythro-1-(Imidazol-4-yl)glycerol 3-phosphate <=> 3-(Imidazol-4-yl)-2-oxopropyl phosphate + H2O (R03457, EC 4.2.1.19). Catalysed by imidazoleglycerol-phosphate dehydratase / histidinol-phosphatase: hisB (XCAW_02570).
7. 3-(Imidazol-4-yl)-2-oxopropyl phosphate <=> L-Histidinol phosphate. L-Histidinol phosphate + 2-Oxoglutarate <=> 3-(Imidazol-4-yl)-2-oxopropyl phosphate + L-Glutamate (R03243, EC 2.6.1.9). Catalysed by histidinol-phosphate aminotransferase: hisC (XCAW_02571), hisC (XCAW_02696), hisC (XCAW_04116).
8. L-Histidinol phosphate <=> L-Histidinol. L-Histidinol phosphate + H2O <=> L-Histidinol + Orthophosphate (R03013, EC 3.1.3.15). Catalysed by imidazoleglycerol-phosphate dehydratase / histidinol-phosphatase: hisB.
9. L-Histidinol <=> L-Histidinal. L-Histidinol + NAD+ <=> L-Histidinal + NADH + H+ (R03012, EC 1.1.1.23). Catalysed by histidinol dehydrogenase: hisD (XCAW_02572).
10. L-Histidinal <=> L-Histidine. L-Histidinal + H2O + NAD+ <=> L-Histidine + NADH + H+ (R01163, EC 1.1.1.23). Catalysed by histidinol dehydrogenase: hisD.

[Glycolysis (Embden-Meyerhof pathway), glucose => pyruvate (module M00001, complete in this genome)]
1. alpha-D-Glucose <=> alpha-D-Glucose 6-phosphate. ATP + alpha-D-Glucose <=> ADP + alpha-D-Glucose 6-phosphate (R01786, EC 2.7.1.2). Catalysed by glucokinase: glk (XCAW_01752), glk (XCAW_03356), glk (XCAW_03406).
2. alpha-D-Glucose 6-phosphate <=> D-Fructose 6-phosphate. Reaction R13199 (pgi), as in step 9 of module M00004.
3. D-Fructose 6-phosphate <=> D-Fructose 1,6-bisphosphate. ATP + D-Fructose 6-phosphate <=> ADP + D-Fructose 1,6-bisphosphate (R00756, EC 2.7.1.11). Catalysed by ATP-dependent phosphofructokinase / diphosphate-dependent phosphofructokinase: pfkA (XCAW_04132).
4. D-Fructose 1,6-bisphosphate <=> Glycerone phosphate + D-Glyceraldehyde 3-phosphate (R01068, EC 4.1.2.13). Catalysed by fructose-bisphosphate aldolase, class I: XCAW_04037.
5. Glycerone phosphate <=> D-Glyceraldehyde 3-phosphate. D-Glyceraldehyde 3-phosphate <=> Glycerone phosphate (R01015, EC 5.3.1.1). Catalysed by triosephosphate isomerase (TIM): tpiA (XCAW_01470).
6. D-Glyceraldehyde 3-phosphate <=> 3-Phospho-D-glyceroyl phosphate. D-Glyceraldehyde 3-phosphate + Orthophosphate + NAD+ <=> 3-Phospho-D-glyceroyl phosphate + NADH + H+ (R01061, EC 1.2.1.12). Catalysed by glyceraldehyde 3-phosphate dehydrogenase (phosphorylating): gapA (XCAW_04044).
7. 3-Phospho-D-glyceroyl phosphate <=> 3-Phospho-D-glycerate. ATP + 3-Phospho-D-glycerate <=> ADP + 3-Phospho-D-glyceroyl phosphate (R01512, EC 2.7.2.3). Catalysed by phosphoglycerate kinase: pgk (XCAW_04040).
8. 3-Phospho-D-glycerate <=> 2-Phospho-D-glycerate. 2-Phospho-D-glycerate <=> 3-Phospho-D-glycerate (R01518, EC 5.4.2.11). Catalysed by 2,3-bisphosphoglycerate-dependent phosphoglycerate mutase: gpmA (XCAW_03159).
9. 2-Phospho-D-glycerate <=> Phosphoenolpyruvate. 2-Phospho-D-glycerate <=> Phosphoenolpyruvate + H2O (R00658, EC 4.2.1.11). Catalysed by enolase 1/2/3: eno (XCAW_02351).
10. Phosphoenolpyruvate <=> Pyruvate. ATP + Pyruvate <=> ADP + Phosphoenolpyruvate (R00200, EC 2.7.1.40). Catalysed by pyruvate kinase: pykF (XCAW_04038).

[Lysine biosynthesis, succinyl-DAP pathway, aspartate => lysine (module M00016, complete in this genome)]
1. L-Aspartate <=> 4-Phospho-L-aspartate. ATP + L-Aspartate <=> ADP + 4-Phospho-L-aspartate (R00480, EC 2.7.2.4). Catalysed by bifunctional aspartokinase / homoserine dehydrogenase 1: lysC (XCAW_02581); bifunctional diaminopimelate decarboxylase / aspartate kinase: lysC (XCAW_03188).
2. 4-Phospho-L-aspartate <=> L-Aspartate 4-semialdehyde. L-Aspartate 4-semialdehyde + Orthophosphate + NADP+ <=> 4-Phospho-L-aspartate + NADPH + H+ (R02291, EC 1.2.1.11). Catalysed by aspartate-semialdehyde dehydrogenase: asd (XCAW_01450).
3. L-Aspartate 4-semialdehyde <=> (2S,4S)-4-Hydroxy-2,3,4,5-tetrahydrodipicolinate. L-Aspartate 4-semialdehyde + Pyruvate <=> (2S,4S)-4-Hydroxy-2,3,4,5-tetrahydrodipicolinate + H2O (R10147, EC 4.3.3.7). Catalysed by 4-hydroxy-tetrahydrodipicolinate synthase: dapA (XCAW_02308).
4. (2S,4S)-4-Hydroxy-2,3,4,5-tetrahydrodipicolinate <=> 2,3,4,5-Tetrahydrodipicolinate. 2,3,4,5-Tetrahydrodipicolinate + NAD+ + H2O <=> (2S,4S)-4-Hydroxy-2,3,4,5-tetrahydrodipicolinate + NADH + H+ (R04198, EC 1.17.1.8). Catalysed by 4-hydroxy-tetrahydrodipicolinate reductase: dapB (XCAW_02540). Alternatively: 2,3,4,5-Tetrahydrodipicolinate + NADP+ + H2O <=> (2S,4S)-4-Hydroxy-2,3,4,5-tetrahydrodipicolinate + NADPH + H+ (R04199, EC 1.17.1.8). Catalysed by 4-hydroxy-tetrahydrodipicolinate reductase: dapB.
5. 2,3,4,5-Tetrahydrodipicolinate <=> N-Succinyl-2-L-amino-6-oxoheptanedioate. Succinyl-CoA + 2,3,4,5-Tetrahydrodipicolinate + H2O <=> CoA + N-Succinyl-2-L-amino-6-oxoheptanedioate (R04365, EC 2.3.1.117). Catalysed by 2,3,4,5-tetrahydropyridine-2,6-dicarboxylate N-succinyltransferase: dapD (XCAW_02913).
6. N-Succinyl-2-L-amino-6-oxoheptanedioate <=> N-Succinyl-LL-2,6-diaminoheptanedioate. N-Succinyl-LL-2,6-diaminoheptanedioate + 2-Oxoglutarate <=> N-Succinyl-2-L-amino-6-oxoheptanedioate + L-Glutamate (R04475, EC 2.6.1.17). Catalysed by acetylornithine/N-succinyldiaminopimelate aminotransferase: argD (XCAW_04122).
7. N-Succinyl-LL-2,6-diaminoheptanedioate <=> LL-2,6-Diaminoheptanedioate. N-Succinyl-LL-2,6-diaminoheptanedioate + H2O <=> Succinate + LL-2,6-Diaminoheptanedioate (R02734, EC 3.5.1.18). Catalysed by succinyl-diaminopimelate desuccinylase: argE (XCAW_02911).
8. LL-2,6-Diaminoheptanedioate <=> meso-2,6-Diaminoheptanedioate (R02735, EC 5.1.1.7). Catalysed by diaminopimelate epimerase: dapF (XCAW_03947).
9. meso-2,6-Diaminoheptanedioate <=> L-Lysine. meso-2,6-Diaminoheptanedioate <=> L-Lysine + CO2 (R00451, EC 4.1.1.20). Catalysed by diaminopimelate decarboxylase: lysA (XCAW_03468); bifunctional diaminopimelate decarboxylase / aspartate kinase: lysC.

[Heme biosynthesis, plants and bacteria, glutamate => heme (module M00121, complete in this genome)]
1. L-Glutamate <=> L-Glutamyl-tRNA(Glu). tRNA(Glu) + L-Glutamate + ATP <=> L-Glutamyl-tRNA(Glu) + Diphosphate + AMP (R05578, EC 6.1.1.17). Catalysed by glutamyl-tRNA synthetase: glnS (XCAW_01325).
2. L-Glutamyl-tRNA(Glu) <=> (S)-4-Amino-5-oxopentanoate. L-Glutamyl-tRNA(Glu) + NADPH + H+ <=> (S)-4-Amino-5-oxopentanoate + tRNA(Glu) + NADP+ (R04109, EC 1.2.1.70). Catalysed by glutamyl-tRNA reductase: hemA (XCAW_03637).
3. (S)-4-Amino-5-oxopentanoate <=> 5-Aminolevulinate. 5-Aminolevulinate <=> (S)-4-Amino-5-oxopentanoate (R02272, EC 5.4.3.8). Catalysed by glutamate-1-semialdehyde 2,1-aminomutase: hemL (XCAW_00054), hemL (XCAW_04113).
4. 5-Aminolevulinate <=> Porphobilinogen. 2 5-Aminolevulinate <=> Porphobilinogen + 2 H2O (R00036, EC 4.2.1.24). Catalysed by porphobilinogen synthase: hemB (XCAW_00261).
5. Porphobilinogen <=> Hydroxymethylbilane. 4 Porphobilinogen + H2O <=> Hydroxymethylbilane + 4 Ammonia (R00084, EC 2.5.1.61). Catalysed by hydroxymethylbilane synthase: hemC (XCAW_03959).
6. Hydroxymethylbilane <=> Uroporphyrinogen III. Hydroxymethylbilane <=> Uroporphyrinogen III + H2O (R03165, EC 4.2.1.75). Catalysed by uroporphyrinogen-III synthase: hemD (XCAW_00613).
7. Uroporphyrinogen III <=> Coproporphyrinogen III. Uroporphyrinogen III <=> Coproporphyrinogen III + 4 CO2 (R03197, EC 4.1.1.37). Catalysed by uroporphyrinogen decarboxylase: hemE (XCAW_03294).
8. Coproporphyrinogen III <=> Protoporphyrinogen IX. Coproporphyrinogen III + Oxygen <=> Protoporphyrinogen IX + 2 CO2 + 2 H2O (R03220, EC 1.3.3.3). Catalysed by coproporphyrinogen III oxidase: hemF (XCAW_00191).
9. Protoporphyrinogen IX <=> Protoporphyrin. Protoporphyrinogen IX + 3 Acceptor <=> Protoporphyrin + 3 Reduced acceptor (R12605, EC 1.3.99.-). Catalysed by protoporphyrinogen IX oxidase: XCAW_02942.
10. Protoporphyrin <=> Heme. Protoporphyrin + Fe2+ <=> Heme + 2 H+ (R00310, EC 4.98.1.1). Catalysed by protoporphyrin/coproporphyrin ferrochelatase: hemH (XCAW_00075).

[Cobalamin biosynthesis, cobyrinate a,c-diamide => cobalamin (module M00122, complete in this genome)]
1. Cob(II)yrinate a,c diamide <=> Adenosyl cobyrinate a,c diamide. 2 ATP + 2 Cob(II)yrinate a,c diamide + [Reduced NADPH---hemoprotein reductase] <=> 2 Triphosphate + 2 Adenosyl cobyrinate a,c diamide + [Oxidized NADPH---hemoprotein reductase] (R12184, EC 2.5.1.17). Catalysed by cob(I)alamin adenosyltransferase: XCAW_03710; cob(I)alamin adenosyltransferase: btuR (XCAW_03478).
2. Adenosyl cobyrinate a,c diamide <=> Adenosyl cobyrinate hexaamide. Adenosyl cobyrinate a,c diamide + 4 L-Glutamine + 4 ATP + 4 H2O <=> Adenosyl cobyrinate hexaamide + 4 L-Glutamate + 4 Orthophosphate + 4 ADP (R05225, EC 6.3.5.10). Catalysed by adenosylcobyric acid synthase: cobQ (XCAW_03475).
3. Adenosyl cobyrinate hexaamide <=> Adenosyl cobinamide. ATP + Adenosyl cobyrinate hexaamide + (R)-1-Aminopropan-2-ol <=> ADP + Orthophosphate + Adenosyl cobinamide (R07302, EC 6.3.1.10). Catalysed by cobalamin biosynthesis protein CobC: hisC (XCAW_03476); adenosylcobinamide-phosphate synthase: cbiB (XCAW_03477).
4. Adenosyl cobinamide <=> Adenosyl cobinamide phosphate. Adenosyl cobinamide + ATP <=> Adenosyl cobinamide phosphate + ADP (R05221, EC 2.7.1.156). Catalysed by adenosylcobinamide kinase / adenosylcobinamide-phosphate guanylyltransferase: cobU (XCAW_03474). Alternatively: Adenosyl cobinamide + GTP <=> Adenosyl cobinamide phosphate + GDP (R06558, EC 2.7.1.156). Catalysed by adenosylcobinamide kinase / adenosylcobinamide-phosphate guanylyltransferase: cobU.
Alternative to steps 3-4: Adenosyl cobyrinate hexaamide <=> Adenosyl cobinamide phosphate. Adenosyl cobyrinate hexaamide + D-1-Aminopropan-2-ol O-phosphate + ATP <=> Adenosyl cobinamide phosphate + ADP + Orthophosphate (R06529, EC 6.3.1.10). Catalysed by cobalamin biosynthesis protein CobC: hisC; adenosylcobinamide-phosphate synthase: cbiB.
5. Adenosyl cobinamide phosphate <=> Adenosine-GDP-cobinamide. Adenosyl cobinamide phosphate + GTP <=> Adenosine-GDP-cobinamide + Diphosphate (R05222, EC 2.7.7.62). Catalysed by adenosylcobinamide kinase / adenosylcobinamide-phosphate guanylyltransferase: cobU.
6. New starting compound: Dimethylbenzimidazole <=> N1-(5-Phospho-alpha-D-ribosyl)-5,6-dimethylbenzimidazole. Nicotinate D-ribonucleotide + Dimethylbenzimidazole <=> Nicotinate + N1-(5-Phospho-alpha-D-ribosyl)-5,6-dimethylbenzimidazole + H+ (R04148, EC 2.4.2.21). Catalysed by nicotinate-nucleotide--dimethylbenzimidazole phosphoribosyltransferase: cobT (XCAW_03473).
7. N1-(5-Phospho-alpha-D-ribosyl)-5,6-dimethylbenzimidazole <=> alpha-Ribazole. N1-(5-Phospho-alpha-D-ribosyl)-5,6-dimethylbenzimidazole + H2O <=> alpha-Ribazole + Orthophosphate (R04594, EC 3.1.3.73). Catalysed by alpha-ribazole phosphatase: gpmB (XCAW_03472).
8. Adenosine-GDP-cobinamide + alpha-Ribazole <=> Cobamide coenzyme. Cobamide coenzyme + GMP <=> Adenosine-GDP-cobinamide + alpha-Ribazole (R05223, EC 2.7.8.26). Catalysed by adenosylcobinamide-GDP ribazoletransferase: cobS (XCAW_03471).

[Riboflavin biosynthesis, plants and bacteria, GTP => riboflavin/FMN/FAD (module M00125, complete in this genome)]
1. GTP <=> 2,5-Diamino-6-(5-phospho-D-ribosylamino)pyrimidin-4(3H)-one. GTP + 4 H2O <=> Formate + 2,5-Diamino-6-(5-phospho-D-ribosylamino)pyrimidin-4(3H)-one + 2 Orthophosphate (R00425, EC 3.5.4.25). Catalysed by GTP cyclohydrolase II: ribA (XCAW_04552); 3,4-dihydroxy 2-butanone 4-phosphate synthase / GTP cyclohydrolase II: ribB (XCAW_03833).
2. 2,5-Diamino-6-(5-phospho-D-ribosylamino)pyrimidin-4(3H)-one <=> 5-Amino-6-(5'-phosphoribosylamino)uracil. 2,5-Diamino-6-(5-phospho-D-ribosylamino)pyrimidin-4(3H)-one + H2O <=> 5-Amino-6-(5'-phosphoribosylamino)uracil + Ammonia (R03459, EC 3.5.4.26). Catalysed by diaminohydroxyphosphoribosylaminopyrimidine deaminase / 5-amino-6-(5-phosphoribosylamino)uracil reductase: ribD (XCAW_03836).
3. 5-Amino-6-(5'-phosphoribosylamino)uracil <=> 5-Amino-6-(5'-phospho-D-ribitylamino)uracil. 5-Amino-6-(5'-phospho-D-ribitylamino)uracil + NADP+ <=> 5-Amino-6-(5'-phosphoribosylamino)uracil + NADPH + H+ (R03458, EC 1.1.1.193). Catalysed by diaminohydroxyphosphoribosylaminopyrimidine deaminase / 5-amino-6-(5-phosphoribosylamino)uracil reductase: ribD.
4. 5-Amino-6-(5'-phospho-D-ribitylamino)uracil <=> 5-Amino-6-(1-D-ribitylamino)uracil. 5-Amino-6-(5'-phospho-D-ribitylamino)uracil + H2O <=> 5-Amino-6-(1-D-ribitylamino)uracil + Orthophosphate (R07280, EC 3.1.3.104). Catalysed by FMN hydrolase / 5-amino-6-(5-phospho-D-ribitylamino)uracil phosphatase: XCAW_00316.
5. New starting compound: D-Ribulose 5-phosphate <=> L-3,4-Dihydroxybutan-2-one 4-phosphate. D-Ribulose 5-phosphate <=> L-3,4-Dihydroxybutan-2-one 4-phosphate + Formate (R07281, EC 4.1.99.12). Catalysed by 3,4-dihydroxy 2-butanone 4-phosphate synthase / GTP cyclohydrolase II: ribB.
6. 5-Amino-6-(1-D-ribitylamino)uracil + L-3,4-Dihydroxybutan-2-one 4-phosphate <=> 6,7-Dimethyl-8-(D-ribityl)lumazine. 5-Amino-6-(1-D-ribitylamino)uracil + L-3,4-Dihydroxybutan-2-one 4-phosphate <=> 6,7-Dimethyl-8-(D-ribityl)lumazine + 2 H2O + Orthophosphate (R04457, EC 2.5.1.78). Catalysed by 6,7-dimethyl-8-ribityllumazine synthase: ribH (XCAW_03832).
7. 6,7-Dimethyl-8-(D-ribityl)lumazine <=> Riboflavin. 2 6,7-Dimethyl-8-(D-ribityl)lumazine <=> Riboflavin + 5-Amino-6-(1-D-ribitylamino)uracil (R00066, EC 2.5.1.9). Catalysed by riboflavin synthase: ribC (XCAW_03834).
8. Riboflavin <=> FMN. ATP + Riboflavin <=> ADP + FMN (R00549, EC 2.7.1.26). Catalysed by riboflavin kinase / FMN adenylyltransferase: ribF (XCAW_03100).
9. FMN <=> FAD. ATP + FMN <=> Diphosphate + FAD (R00161, EC 2.7.7.2). Catalysed by riboflavin kinase / FMN adenylyltransferase: ribF.

[Methionine salvage pathway (module M00034, complete in this genome)]
1. L-Methionine <=> S-Adenosyl-L-methionine. Orthophosphate + Diphosphate + S-Adenosyl-L-methionine <=> ATP + L-Methionine + H2O (R00177, EC 2.5.1.6). Catalysed by S-adenosylmethionine synthetase: metK (XCAW_03767).
2. S-Adenosyl-L-methionine <=> S-Adenosylmethioninamine. S-Adenosyl-L-methionine + H+ <=> S-Adenosylmethioninamine + CO2 (R00178, EC 4.1.1.50). Catalysed by S-adenosylmethionine decarboxylase: speD (XCAW_00896).
3. S-Adenosylmethioninamine <=> 5'-Methylthioadenosine. S-Adenosylmethioninamine + Putrescine <=> 5'-Methylthioadenosine + Spermidine (R01920, EC 2.5.1.16). Catalysed by spermidine synthase: speE (XCAW_00354).
4. 5'-Methylthioadenosine <=> 5-Methylthio-D-ribose. Reaction R01401. No gene is listed for this step.
5. 5-Methylthio-D-ribose <=> S-Methyl-5-thio-D-ribose 1-phosphate. Reaction R04143. No gene is listed for this step.
Alternative to steps 4-5: 5'-Methylthioadenosine <=> S-Methyl-5-thio-D-ribose 1-phosphate. 5'-Methylthioadenosine + Orthophosphate <=> Adenine + S-Methyl-5-thio-D-ribose 1-phosphate (R01402, EC 2.4.2.28). Catalysed by purine-nucleoside/S-methyl-5'-thioadenosine phosphorylase / adenosine deaminase: XCAW_03506.
6. S-Methyl-5-thio-D-ribose 1-phosphate <=> S-Methyl-5-thio-D-ribulose 1-phosphate (R04420, EC 5.3.1.23). Catalysed by methylthioribose-1-phosphate isomerase: gCN3 (XCAW_02692).
7. S-Methyl-5-thio-D-ribulose 1-phosphate <=> 2,3-Diketo-5-methylthiopentyl-1-phosphate. S-Methyl-5-thio-D-ribulose 1-phosphate <=> 2,3-Diketo-5-methylthiopentyl-1-phosphate + H2O (R07392, EC 4.2.1.109). Catalysed by methylthioribulose-1-phosphate dehydratase: araD (XCAW_02561).
8. 2,3-Diketo-5-methylthiopentyl-1-phosphate <=> 2-Hydroxy-3-keto-5-methylthiopentenyl-1-phosphate. Reaction R07393. No gene is listed for this step.
9. 2-Hydroxy-3-keto-5-methylthiopentenyl-1-phosphate <=> 1,2-Dihydroxy-5-(methylthio)pent-1-en-3-one. Reaction R07394. No gene is listed for this step.
Alternative to steps 8-9: 2,3-Diketo-5-methylthiopentyl-1-phosphate <=> 1,2-Dihydroxy-5-(methylthio)pent-1-en-3-one. 2,3-Diketo-5-methylthiopentyl-1-phosphate + H2O <=> 1,2-Dihydroxy-5-(methylthio)pent-1-en-3-one + Orthophosphate (R07395, EC 3.1.3.77). Catalysed by enolase-phosphatase E1: XCAW_02563.
10. 1,2-Dihydroxy-5-(methylthio)pent-1-en-3-one <=> 4-Methylthio-2-oxobutanoic acid. 1,2-Dihydroxy-5-(methylthio)pent-1-en-3-one + Oxygen <=> 4-Methylthio-2-oxobutanoic acid + Formate (R07364, EC 1.13.11.54). Catalysed by 1,2-dihydroxy-3-keto-5-methylthiopentene dioxygenase: XCAW_02562.
11. 4-Methylthio-2-oxobutanoic acid <=> L-Methionine. 4-Methylthio-2-oxobutanoic acid + L-Glutamate <=> L-Methionine + 2-Oxoglutarate (R07396, EC 2.6.1.57). Catalysed by aromatic-amino-acid transaminase: tyrB (XCAW_00514).

[Leucine degradation, leucine => acetoacetate + acetyl-CoA (module M00036, complete in this genome)]
1. L-Leucine <=> 4-Methyl-2-oxopentanoate. L-Leucine + 2-Oxoglutarate <=> 4-Methyl-2-oxopentanoate + L-Glutamate (R01090, EC 2.6.1.42). Catalysed by branched-chain amino acid aminotransferase: ilvE.
2. 4-Methyl-2-oxopentanoate + Enzyme N6-(lipoyl)lysine => [Dihydrolipoyllysine-residue (2-methylpropanoyl)transferase] S-(3-methylbutanoyl)dihydrolipoyllysine. 4-Methyl-2-oxopentanoate + Thiamin diphosphate <=> 3-Methyl-1-hydroxybutyl-ThPP + CO2 (R07601, EC 1.2.4.4). Catalysed by 2-oxoisovalerate dehydrogenase E1 component subunit alpha: acoA (XCAW_00857); 2-oxoisovalerate dehydrogenase E1 component subunit beta: acoB (XCAW_00856). Then: 3-Methyl-1-hydroxybutyl-ThPP + Enzyme N6-(lipoyl)lysine <=> [Dihydrolipoyllysine-residue (2-methylpropanoyl)transferase] S-(3-methylbutanoyl)dihydrolipoyllysine + Thiamin diphosphate (R07602, EC 1.2.4.4). Catalysed by 2-oxoisovalerate dehydrogenase E1 component subunit alpha: acoA; 2-oxoisovalerate dehydrogenase E1 component subunit beta: acoB.
3. [Dihydrolipoyllysine-residue (2-methylpropanoyl)transferase] S-(3-methylbutanoyl)dihydrolipoyllysine <=> 3-Methylbutanoyl-CoA + Enzyme N6-(dihydrolipoyl)lysine. 3-Methylbutanoyl-CoA + Enzyme N6-(dihydrolipoyl)lysine <=> CoA + [Dihydrolipoyllysine-residue (2-methylpropanoyl)transferase] S-(3-methylbutanoyl)dihydrolipoyllysine (R04097, EC 2.3.1.168). Catalysed by 2-oxoisovalerate dehydrogenase E2 component (dihydrolipoyl transacylase): aceF (XCAW_00854).
4. Enzyme N6-(dihydrolipoyl)lysine <=> Enzyme N6-(lipoyl)lysine. Reaction R07618 (lpd), as in step 6 of module M00009.
5. From the product of step 3: 3-Methylbutanoyl-CoA <=> 3-Methylcrotonyl-CoA. 3-Methylbutanoyl-CoA + FAD <=> 3-Methylcrotonyl-CoA + FADH2 (R04095, EC 1.3.8.4). Catalysed by isovaleryl-CoA dehydrogenase: caiA (XCAW_00665).
6. 3-Methylcrotonyl-CoA <=> 3-Methylglutaconyl-CoA. ATP + 3-Methylcrotonyl-CoA + HCO3- <=> ADP + Orthophosphate + 3-Methylglutaconyl-CoA (R04138, EC 6.4.1.4). Catalysed by 3-methylcrotonyl-CoA carboxylase alpha subunit: accC (XCAW_00663); 3-methylcrotonyl-CoA carboxylase beta subunit: accD (XCAW_00664).
7. 3-Methylglutaconyl-CoA <=> (S)-3-Hydroxy-3-methylglutaryl-CoA. (S)-3-Hydroxy-3-methylglutaryl-CoA <=> 3-Methylglutaconyl-CoA + H2O (R02085, EC 4.2.1.18). Catalysed by methylglutaconyl-CoA hydratase: caiD (XCAW_02547).
8. (S)-3-Hydroxy-3-methylglutaryl-CoA <=> Acetoacetate. (S)-3-Hydroxy-3-methylglutaryl-CoA <=> Acetyl-CoA + Acetoacetate (R01360, EC 4.1.3.4). Catalysed by hydroxymethylglutaryl-CoA lyase: leuA (XCAW_02550).

[Deoxyribonucleotide biosynthesis, ADP/GDP/CDP/UDP => dATP/dGTP/dCTP/dUTP (module M00053, complete in this genome)]
1. ADP <=> dADP. dADP + Thioredoxin disulfide + H2O <=> Thioredoxin + ADP (R02017, EC 1.17.4.1). Catalysed by ribonucleoside-diphosphate reductase alpha chain: nrdA (XCAW_00227); ribonucleoside-diphosphate reductase beta chain: nrdF (XCAW_00228).
2. dADP <=> dATP. ATP + dADP <=> ADP + dATP (R01137, EC 2.7.4.6). Catalysed by nucleoside-diphosphate kinase: ndk (XCAW_01809).
3. New starting compound: GDP <=> dGDP. dGDP + Thioredoxin disulfide + H2O <=> GDP + Thioredoxin (R02019, EC 1.17.4.1). Catalysed by ribonucleoside-diphosphate reductase alpha chain: nrdA; ribonucleoside-diphosphate reductase beta chain: nrdF.
4. dGDP <=> dGTP. ATP + dGDP <=> ADP + dGTP (R01857, EC 2.7.4.6). Catalysed by nucleoside-diphosphate kinase: ndk.
5. New starting compound: CDP <=> dCDP. dCDP + Thioredoxin disulfide + H2O <=> Thioredoxin + CDP (R02024, EC 1.17.4.1). Catalysed by ribonucleoside-diphosphate reductase alpha chain: nrdA; ribonucleoside-diphosphate reductase beta chain: nrdF.
6. dCDP <=> dCTP. ATP + dCDP <=> ADP + dCTP (R02326, EC 2.7.4.6). Catalysed by nucleoside-diphosphate kinase: ndk.
7. New starting compound: UDP <=> dUDP. dUDP + Thioredoxin disulfide + H2O <=> Thioredoxin + UDP (R02018, EC 1.17.4.1). Catalysed by ribonucleoside-diphosphate reductase alpha chain: nrdA; ribonucleoside-diphosphate reductase beta chain: nrdF.
8. dUDP <=> dUTP. ATP + dUDP <=> ADP + dUTP (R02331, EC 2.7.4.6). Catalysed by nucleoside-diphosphate kinase: ndk.

[Siroheme biosynthesis, glutamyl-tRNA => siroheme (module M00846, complete in this genome)]
1. L-Glutamyl-tRNA(Glu) <=> (S)-4-Amino-5-oxopentanoate. Reaction R04109 (hemA), as in step 2 of module M00121.
2. (S)-4-Amino-5-oxopentanoate <=> 5-Aminolevulinate. Reaction R02272 (hemL), as in step 3 of module M00121.
3. 5-Aminolevulinate <=> Porphobilinogen. Reaction R00036 (hemB), as in step 4 of module M00121.
4. Porphobilinogen <=> Hydroxymethylbilane. Reaction R00084 (hemC), as in step 5 of module M00121.
5. Hydroxymethylbilane <=> Uroporphyrinogen III. Reaction R03165 (hemD), as in step 6 of module M00121.
6. Uroporphyrinogen III <=> Precorrin 2. 2 S-Adenosyl-L-methionine + Uroporphyrinogen III <=> 2 S-Adenosyl-L-homocysteine + Precorrin 2 (R03194, EC 2.1.1.107). Catalysed by uroporphyrin-III C-methyltransferase / precorrin-2 dehydrogenase / sirohydrochlorin ferrochelatase: XCAW_04033; uroporphyrin-III C-methyltransferase: cysG (XCAW_01543); uroporphyrin-III C-methyltransferase: XCAW_00612.
7. Precorrin 2 <=> Sirohydrochlorin. Precorrin 2 + NAD+ <=> Sirohydrochlorin + NADH + H+ (R03947, EC 1.3.1.76). Catalysed by uroporphyrin-III C-methyltransferase / precorrin-2 dehydrogenase / sirohydrochlorin ferrochelatase: XCAW_04033; precorrin-2 dehydrogenase: XCAW_01542.
8. Sirohydrochlorin <=> Siroheme. Siroheme + 2 H+ <=> Fe2+ + Sirohydrochlorin (R02864, EC 4.99.1.4). Catalysed by uroporphyrin-III C-methyltransferase / precorrin-2 dehydrogenase / sirohydrochlorin ferrochelatase: XCAW_04033.

[Arginine biosynthesis, glutamate => acetylcitrulline => arginine (module M00845, complete in this genome)]
1. L-Glutamate <=> N-Acetyl-L-glutamate. Acetyl-CoA + L-Glutamate <=> CoA + N-Acetyl-L-glutamate (R00259, EC 2.3.1.1). Catalysed by bifunctional N-acetylglutamate synthase/kinase: argB (XCAW_02013).
2. N-Acetyl-L-glutamate <=> N-Acetyl-L-glutamate 5-phosphate. ATP + N-Acetyl-L-glutamate <=> ADP + N-Acetyl-L-glutamate 5-phosphate (R02649, EC 2.7.2.8). Catalysed by bifunctional N-acetylglutamate synthase/kinase: argB.
3. N-Acetyl-L-glutamate 5-phosphate <=> N-Acetyl-L-glutamate 5-semialdehyde. N-Acetyl-L-glutamate 5-semialdehyde + Orthophosphate + NADP+ <=> N-Acetyl-L-glutamate 5-phosphate + NADPH + H+ (R03443, EC 1.2.1.38). Catalysed by N-acetyl-gamma-glutamyl-phosphate reductase: argC (XCAW_02011).
4. N-Acetyl-L-glutamate 5-semialdehyde <=> N-Acetylornithine. N-Acetylornithine + 2-Oxoglutarate <=> N-Acetyl-L-glutamate 5-semialdehyde + L-Glutamate (R02283, EC 2.6.1.11). Catalysed by acetylornithine/N-succinyldiaminopimelate aminotransferase: argD.
5. N-Acetylornithine + Carbamoyl phosphate <=> N-Acetyl-L-citrulline. Carbamoyl phosphate + N-Acetylornithine <=> Orthophosphate + N-Acetyl-L-citrulline (R07245, EC 2.1.3.9). Catalysed by N-acetylornithine carbamoyltransferase: argF (XCAW_02017).
6. N-Acetyl-L-citrulline <=> L-Citrulline. N-Acetyl-L-citrulline + H2O <=> Acetate + L-Citrulline (R09107, EC 3.5.1.16). Catalysed by acetylornithine deacetylase: argE (XCAW_02014).
7. L-Citrulline + L-Aspartate <=> N-(L-Arginino)succinate. ATP + L-Citrulline + L-Aspartate <=> AMP + Diphosphate + N-(L-Arginino)succinate (R01954, EC 6.3.4.5). Catalysed by argininosuccinate synthase: argG (XCAW_02016).
8. N-(L-Arginino)succinate <=> L-Arginine + Fumarate. N-(L-Arginino)succinate <=> Fumarate + L-Arginine (R01086, EC 4.3.2.1). Catalysed by argininosuccinate lyase: argH (XCAW_02010).

[PreQ1 biosynthesis, GTP => 7-Aminomethyl-7-deazaguanine (module M00988, complete in this genome)]
1. GTP <=> Formamidopyrimidine nucleoside triphosphate. Reaction R00428 (folE, XCAW_02624), as in step 1 of module M00126.
2. Formamidopyrimidine nucleoside triphosphate <=> 2,5-Diaminopyrimidine nucleoside triphosphate. Reaction R05046 (folE, XCAW_02624), as in step 2 of module M00126.
3. 2,5-Diaminopyrimidine nucleoside triphosphate <=> 2,5-Diamino-6-(5'-triphosphoryl-3',4'-trihydroxy-2'-oxopentyl)-amino-4-oxopyrimidine. Reaction R05048 (folE, XCAW_02624), as in step 3 of module M00126.
4. 2,5-Diamino-6-(5'-triphosphoryl-3',4'-trihydroxy-2'-oxopentyl)-amino-4-oxopyrimidine <=> 7,8-Dihydroneopterin 3'-triphosphate. Reaction R04639 (folE, XCAW_02624), as in step 4 of module M00126.
5. 7,8-Dihydroneopterin 3'-triphosphate <=> 6-Carboxy-5,6,7,8-tetrahydropterin. 7,8-Dihydroneopterin 3'-triphosphate + H2O <=> 6-Carboxy-5,6,7,8-tetrahydropterin + Acetaldehyde + Triphosphate (R09959, EC 4.1.2.50). Catalysed by 6-pyruvoyltetrahydropterin/6-carboxytetrahydropterin synthase: ptps (XCAW_04316).
6. 6-Carboxy-5,6,7,8-tetrahydropterin <=> 7-Carboxy-7-carbaguanine. 6-Carboxy-5,6,7,8-tetrahydropterin <=> 7-Carboxy-7-carbaguanine + Ammonia (R10002, EC 4.3.99.3). Catalysed by 7-carboxy-7-deazaguanine synthase: nrdG (XCAW_03424).
7. 7-Carboxy-7-carbaguanine <=> 7-Cyano-7-carbaguanine. 2 ATP + Ammonia + 7-Carboxy-7-carbaguanine <=> 2 AMP + 2 Diphosphate + 7-Cyano-7-carbaguanine (R09978, EC 6.3.4.20). Catalysed by 7-cyano-7-deazaguanine synthase: exsB (XCAW_03422).
8. 7-Cyano-7-carbaguanine <=> 7-Aminomethyl-7-carbaguanine. 7-Aminomethyl-7-carbaguanine + 2 NADP+ <=> 7-Cyano-7-carbaguanine + 2 NADPH + 2 H+ (R07605, EC 1.7.1.13). Catalysed by 7-cyano-7-deazaguanine reductase: queF (XCAW_04608).

[Methylcitrate cycle (module M00982, complete in this genome)]
1. Oxaloacetate + Propanoyl-CoA <=> 2-Methylcitrate. 2-Methylcitrate + CoA <=> Propanoyl-CoA + Oxaloacetate + H2O (R00931, EC 2.3.3.5). Catalysed by 2-methylcitrate synthase: gltA.
2. 2-Methylcitrate <=> 2-Methyl-trans-aconitate. 2-Methylcitrate <=> 2-Methyl-trans-aconitate + H2O (R11263, EC 4.2.1.117). Catalysed by 2-methylcitrate dehydratase (2-methyl-trans-aconitate forming): acnA (XCAW_01239).
3. 2-Methyl-trans-aconitate <=> (Z)-But-2-ene-1,2,3-tricarboxylate (R11264, EC 5.3.3.-). Catalysed by 2-methylaconitate isomerase: XCAW_01242.
